One subsystem of 29388.310 (emmamglass/ProbioticsAndWomensHealth), a genome-scale metabolic model of Staphylococcus capitis: 12 reactions and 9 genes.
The model file names no subsystems; reactions are grouped by the subsystem or pathway that their identifiers have in BiGG, VMH, KEGG or MetaCyc, so a group may be only a fragment of its pathway.
The model names genes by KEGG entries, such as scap:AYP1020_1714. These are probably homologs, not this organism's own genes.

1. Hydroxymethylglutaryl-Coa Reductase, EC 1.1.1.88
   Mevalonic acid + 2 NAD + CoA <-> 2 NADH + 2 H+ + HMG-CoA  (cytosol)
   Genes: scap:AYP1020_1714

2. (E)-4-hydroxy-3-methylbut-2-en-1-yl diphosphate reductase, EC 1.17.1.2
   1-Hydroxy-2-methyl-2-butenyl 4-diphosphate + NADH + H+ -> H2O + NAD + DMAPP  (cytosol)
   Genes: sth:STH1670

3. Isopentenylpyrophosphate Isomerase, EC 5.3.3.2
   Isopentenyldiphosphate <-> DMAPP  (cytosol)
   Genes: scap:AYP1020_1530

4. (2E,6E)-farnesyl diphosphate synthetase, EC 2.5.1.1
   Isopentenyldiphosphate + DMAPP -> PPi + H+ + Geranyldiphosphate  (cytosol)
   Genes: scap:AYP1020_0820

5. (2E,6E)-farnesyl diphosphate synthase, EC 2.5.1.10
   Geranyldiphosphate + Isopentenyldiphosphate -> Farnesyldiphosphate + PPi + H+  (cytosol)
   Genes: scap:AYP1020_0820

6. Trans,Trans-Farnesyl-Diphosphate:Isopentenyl-Diphosphate Farnesyltranstransferase, EC 2.5.1.29
   Isopentenyldiphosphate + Farnesyldiphosphate -> Geranylgeranyl diphosphate + PPi + H+  (cytosol)
   Genes: scap:AYP1020_0820

7. Heppp Synthase, EC 2.5.1.30
   4 Isopentenyldiphosphate + Farnesyldiphosphate -> all-trans-Heptaprenyl diphosphate + 4 PPi + 4 H+  (cytosol)
   Genes: scap:AYP1020_0778

8. (E)-4-hydroxy-3-methylbut-2-en-1-yl diphosphate reductase, EC 1.17.1.2
   NADPH + H+ + 1-Hydroxy-2-methyl-2-butenyl 4-diphosphate -> H2O + NADP + Isopentenyldiphosphate  (cytosol)
   Genes: sth:STH1670

9. Di-Trans,Poly-Cis-Decaprenyl-Diphosphate:Isopentenyl-Diphosphate, EC 2.5.1.31
   trans,trans,cis-Geranylgeranyl diphosphate + 7 Isopentenyldiphosphate -> 7 PPi + 7 H+ + Bactoprenyl diphosphate  (cytosol)
   Genes: scap:AYP1020_0569

10. Atp:(R)-5-Phosphomevalonate Phosphotransferase, EC 2.7.4.2
   5-phosphomevalonate + ATP + H+ <-> 5-diphosphomevalonate + ADP  (cytosol)
   Genes: scap:AYP1020_2342

11. Atp:(R)-5-Diphosphomevalonate Carboxy-Lyase (Adding Atp; Isopentenyl-Diphosphate-Forming), EC 4.1.1.33
   5-diphosphomevalonate + ATP -> Isopentenyldiphosphate + ADP + Phosphate + CO2  (cytosol)
   Genes: scap:AYP1020_2341

12. Cdp-Me Kinase, EC 2.7.1.148
   4--cytidine5-diphospho-2-C-methyl-D-erythritol + ATP <-> 2-phospho-4--cytidine5-diphospho-2-C-methyl-D-erythritol + ADP + H+  (cytosol)
   Genes: scap:AYP1020_2227

Subsystem: Terpenoid backbone biosynthesis